Lactobacillus taiwanensis strain 111m (Tjmoutinho/Lactobacillus): genome-scale metabolic model of Lactobacillus taiwanensis
File 508451.18.xml in the GitHub repository Tjmoutinho/Lactobacillus.

The model has 872 reactions, 955 metabolites and 398 genes. Metabolites by compartment: cytosol 865, extracellular 90.
The model file names no subsystems; reactions are grouped by the subsystem or pathway that their identifiers have in BiGG, VMH, KEGG or MetaCyc, so a group may be only a fragment of its pathway.

Subsystems (reactions, genes):
- Reactions with no subsystem: 246, 176
- Transport: 95, 57
- Exchange and demand reactions: 91, 0
- Pyrimidine metabolism: 37, 33
- Purine metabolism: 32, 24
- Glycolysis / Gluconeogenesis: 17, 26
- Galactose metabolism: 15, 14
- Porphyrin and chlorophyll metabolism: 15, 1
- Pentose phosphate pathway: 15, 14
- Amino sugar and nucleotide sugar metabolism: 14, 12
- Starch and sucrose metabolism: 10, 9
- Pantothenate and CoA biosynthesis: 9, 4
- Alanine, aspartate and glutamate metabolism: 9, 9
- Terpenoid backbone biosynthesis: 9, 9
- Arginine and proline metabolism: 8, 6
- Glycerophospholipid metabolism: 8, 7
- One carbon pool by folate: 8, 5
- Nicotinate and nicotinamide metabolism: 8, 7
- Peptidoglycan biosynthesis: 7, 4
- Riboflavin metabolism: 7, 4
- Lysine biosynthesis: 7, 4
- Glycine, serine and threonine metabolism: 7, 9
- Pyruvate metabolism: 7, 9
- Pentose and glucuronate interconversions: 7, 8
- Naphthalene degradation: 7, 4
- Ubiquinone and other terpenoid-quinone biosynthesis: 7, 2
- Propanoate metabolism: 6, 9
- Primary bile acid biosynthesis: 6, 2
- Fatty acid elongation: 6, 1
- Fructose and mannose metabolism: 6, 6
- Anthocyanin biosynthesis: 6, 1
- Thiamine metabolism: 6, 5
- Streptomycin biosynthesis: 5, 6
- Tryptophan metabolism: 5, 2
- Vitamin B6 metabolism: 5, 2
- Sphingolipid metabolism: 4, 3
- Cysteine and methionine metabolism: 4, 6
- Atrazine degradation: 4, 3
- Retinol metabolism: 4, 4
- Histidine metabolism: 4, 4
- Tyrosine metabolism: 4, 5
- Geraniol degradation: 3, 1
- Drug metabolism - cytochrome P450: 3, 3
- Glutathione metabolism: 3, 3
- Valine, leucine and isoleucine degradation: 3, 1
- D-Glutamine and D-glutamate metabolism: 3, 3
- Limonene and pinene degradation: 2, 1
- Methane metabolism: 2, 4
- Citrate cycle (TCA cycle): 2, 2
- Ascorbate and aldarate metabolism: 2, 2
- Taurine and hypotaurine metabolism: 2, 3
- Phenylalanine metabolism: 2, 2
- Fatty Acid Degradation: 2, 4
- Steroid biosynthesis: 2, 1
- Carbon fixation in photosynthetic organisms: 2, 2
- Ether lipid metabolism: 2, 1
- Polycyclic aromatic hydrocarbon degradation: 2, 1
- Chloroalkane and chloroalkene degradation: 2, 3
- D-Alanine metabolism: 2, 2
- Carotenoid biosynthesis: 2, 2
- Glycosphingolipid biosynthesis - ganglio series: 2, 2
- Folate biosynthesis: 2, 1
- superpathway of chorismate metabolism: 2, 0
- glycine betaine biosynthesis IV (from glycine): 2, 0
- S-adenosyl-L-methionine cycle I: 1, 1
- (aminomethyl)phosphonate degradation: 1, 1
- beta-Alanine metabolism: 1, 1
- Phosphonate and phosphinate metabolism: 1, 1
- pyruvate fermentation to opines: 1, 1
- L-proline biosynthesis II (from arginine): 1, 1
- poly(ribitol phosphate) wall teichoic acid biosynthesis I (B. subtilis): 1, 1
- fructan biosynthesis: 1, 1
- glycerol degradation I: 1, 1
- citrate lyase activation: 1, 1
- Clavulanic acid biosynthesis: 1, 1
- Synthesis and degradation of ketone bodies: 1, 1
- succinoglycan biosynthesis: 1, 1
- Lysine degradation: 1, 0
- Flavone and flavonol biosynthesis: 1, 1
- Butanoate metabolism: 1, 1
- rubber biosynthesis: 1, 1
- Nitrogen metabolism: 1, 1
- sophoraflavanone G biosynthesis: 1, 1
- glycerol degradation V: 1, 3
- heterolactic fermentation: 1, 1
- ATP biosynthesis: 1, 5
- Lipopolysaccharide biosynthesis: 1, 1
- superpathway of methylglyoxal degradation: 1, 1
- aerobic respiration I (cytochrome c): 1, 1
- dibenzothiophene desulfurization: 1, 1
- lactose degradation II: 1, 1
- Cyanoamino acid metabolism: 1, 1
- ophiobolin F biosynthesis: 1, 1
- Metabolism of xenobiotics by cytochrome P450: 1, 3
- L-lysine biosynthesis V: 1, 1
- Glycerolipid metabolism: 1, 3
- Drug metabolism - other enzymes: 1, 1
- C5-Branched dibasic acid metabolism: 1, 1
- sedoheptulose bisphosphate bypass: 1, 3
- pentose phosphate pathway (oxidative branch) I: 1, 1
- superpathway of pentose and pentitol degradation: 1, 2
- Fatty acid biosynthesis: 1, 0
- L-isoleucine degradation I: 1, 0
- L-leucine degradation I: 1, 0
- enterobacterial common antigen biosynthesis: 1, 0
- Valine, leucine and isoleucine biosynthesis: 1, 0
- Benzoate degradation: 1, 0
- heptadecane biosynthesis: 1, 0

Biomass reaction GramPositiveBiomass auto biomass: 41.2914 ATP + 0.00793966 NAD + 0.00793966 NADP + 0.00793966 CoA + 0.00793966 FAD + 0.00793966 Pyridoxal phosphate + 0.00793966 S-Adenosyl-L-methionine + 0.261005 L-Glutamate + 0.00793966 Heme + 0.00793966 Mn2+ + 0.409331 Glycine + 0.00793966 Zn2+ + 0.267561 L-Alanine + 0.0424026 GTP + 0.323695 L-Lysine + 0.148326 L-Aspartate + 0.00793966 GSH + 0.00793966 Sulfate + 0.193398 L-Arginine + 0.0261242 CTP + 0.261005 L-Glutamine + 0.216753 L-Serine + 0.00793966 TPP + 0.00793966 Cu2+ + 0.113498 L-Methionine + 0.0282247 UTP + 0.00793966 Ca2+ + 0.0544956 L-Tryptophan + 0.176189 L-Phenylalanine + 41.257 H+ + 0.11104 L-Tyrosine + 0.056954 L-Cysteine + 0.00793966 Tetrahydrofolate + 0.00793966 Cl- + 0.34746 L-Leucine + 0.0176963 dATP + 0.00793966 Putrescine + 0.0819482 L-Histidine + 0.161028 L-Proline + 0.148326 L-Asparagine + 0.00793966 Co2+ + 0.307716 L-Valine + 0.186842 L-Threonine + 0.00793966 Calomide + 0.00793966 10-Formyltetrahydrofolate + 0.00793966 K+ + 0.00793966 Riboflavin + 0.00918145 dGTP + 0.00793966 Mg + 0.00793966 Spermidine + 0.270429 L-Isoleucine + 0.00793966 5-Methyltetrahydrofolate + 0.00918145 dCTP + 0.0176963 TTP + 0.00793966 Siroheme + 0.00180606 Bactoprenyl diphosphate + 0.00793966 Fe2+ + 0.00793966 fe3 + 0.00180606 tcam + 0.00793966 ACP + 0.00793966 2-Demethylmenaquinone 8 + 0.00793966 Menaquinone 8 + 0.00858713 phosphatidylethanolamine dioctadecanoyl + 0.00858713 Phosphatidylglycerol dioctadecanoyl + 0.00793966 Ubiquinone-8 + 0.00180606 Peptidoglycan polymer (n subunits) + 0.00180606 glycerol teichoic acid (n=45), linked, unsubstituted + 0.00180606 glycerol teichoic acid (n=45), linked, D-ala substituted + 0.00180606 glycerol teichoic acid (n=45), linked, glucose substituted + 0.00858713 Diisoheptadecanoylphosphatidylethanolamine + 0.00858713 Dianteisoheptadecanoylphosphatidylethanolamine + 0.00858713 Diisoheptadecanoylphosphatidylglycerol + 0.00858713 Dianteisoheptadecanoylphosphatidylglycerol + 0.00180606 Stearoyllipoteichoic acid (n=24), linked, unsubstituted + 0.00180606 Isoheptadecanoyllipoteichoic acid (n=24), linked, unsubstituted + 0.00180606 Anteisoheptadecanoyllipoteichoic acid (n=24), linked, unsubstituted + 0.00180606 Stearoyllipoteichoic acid (n=24), linked, glucose substituted + 0.00180606 Isoheptadecanoyllipoteichoic acid (n=24), linked, glucose substituted + 0.00180606 Anteisoheptadecanoyllipoteichoic acid (n=24), linked, glucose substituted + 0.00180606 Stearoyllipoteichoic acid (n=24), linked, N-acetyl-D-glucosamine + 0.00180606 Isoheptadecanoyllipoteichoic acid (n=24), linked, N-acetyl-D-glucosamine + 0.00180606 Anteisoheptadecanoyllipoteichoic acid (n=24), linked, N-acetyl-D-glucosamine + 0.00180606 Stearoyllipoteichoic acid (n=24), linked, D-alanine substituted + 0.00180606 Isoheptadecanoyllipoteichoic acid (n=24), linked, D-alanine substituted + 0.00180606 Anteisoheptadecanoyllipoteichoic acid (n=24), linked, D-alanine substituted + 0.00858713 Stearoylcardiolipin (B. subtilis) + 0.00858713 Isoheptadecanoylcardiolipin (B. subtilis) + 0.00858713 Anteisoheptadecanoylcardiolipin (B. subtilis) + Protein biosynthesis + DNA replication + RNA transcription => 45.354 H2O + 41.257 ADP + 41.2491 Phosphate + 0.184902 PPi + 0.00793966 Dimethylbenzimidazole + 0.00793966 Cobinamide + Biomass + 0.00793966 apo-ACP + 0.00722423 Peptidoglycan polymer (n-1 subunits)